Pyrimidine metabolism in an organism or community that the file does not name
Subsystem of Clostridium_15 (cgj-tang/MAMBO_MCMC_run), a genome-scale metabolic model of an organism or community that the file does not name. It holds 55 reactions and 38 genes.
The model file names no subsystems; reactions are grouped by the subsystem or pathway that their identifiers have in BiGG, VMH, KEGG or MetaCyc, so a group may be only a fragment of its pathway.

1. Carbamoyl-phosphate:L-aspartate carbamoyltransferase (rxn01018_c0), EC 2.1.3.2
   L-Aspartate + Carbamoylphosphate -> Phosphate + 2 H+ + N-Carbamoyl-L-aspartate  (cytosol_0)
   Genes: (kb|g.376.peg.1706) or (kb|g.376.peg.1575)

2. (S)-Dihydroorotate amidohydrolase (rxn01465_c0), EC 3.5.2.3
   H2O + S-Dihydroorotate <-> H+ + N-Carbamoyl-L-aspartate  (cytosol_0)
   Genes: (kb|g.376.peg.1368) or (kb|g.376.peg.2583)

3. 5,6-Dihydrouracil amidohydrolase (rxn01626_c0), EC 3.5.2.2
   H2O + Hydrouracil -> H+ + 3-Ureidopropanoate  (cytosol_0)
   Genes: kb|g.376.peg.955

4. N-Carbamoyl-beta-alanine amidohydrolase (rxn00654_c0), EC 3.5.1.6
   H2O + 2 H+ + 3-Ureidopropanoate -> CO2 + NH3 + beta-Alanine  (cytosol_0)
   Genes: kb|g.376.peg.1944

5. ATP:CMP phosphotransferase (rxn01219_c0), EC 2.7.4.14, 2.7.4.25
   ATP + dCMP <-> ADP + dCDP  (cytosol_0)
   Genes: kb|g.376.peg.59

6. dCTP:uridine 5'-phosphotransferase (rxn01674_c0), EC 2.7.1.48
   Uridine + dCTP <-> UMP + dCDP  (cytosol_0)
   Genes: kb|g.376.peg.997

7. dGTP:uridine 5'-phosphotransferase (rxn01370_c0), EC 2.7.1.48
   dGTP + Uridine <-> UMP + dGDP  (cytosol_0)
   Genes: kb|g.376.peg.997

8. dTTP:uridine 5'-phosphotransferase (rxn01516_c0), EC 2.7.1.48
   Uridine + TTP <-> UMP + dTDP  (cytosol_0)
   Genes: kb|g.376.peg.997

9. Uridine 5'-monophosphate phosphohydrolase (rxn00708_c0), EC 3.1.3.5
   H2O + UMP <-> Phosphate + H+ + Uridine  (cytosol_0)
   Genes: kb|g.376.peg.1602

10. ITP:uridine 5'-phosphotransferase (rxn00715_c0), EC 2.7.1.48
   ITP + Uridine <-> IDP + UMP  (cytosol_0)
   Genes: (kb|g.376.peg.2130) or (kb|g.376.peg.997)

11. ITP:cytidine 5'-phosphotransferase (rxn00707_c0), EC 2.7.1.48
   ITP + Cytidine <-> CMP + IDP  (cytosol_0)
   Genes: kb|g.376.peg.59

12. UTP:uridine 5'-phosphotransferase (rxn00712_c0), EC 2.7.1.48
   UTP + Uridine <-> UDP + UMP  (cytosol_0)
   Genes: kb|g.376.peg.997

13. dUTP:uridine 5'-phosphotransferase (rxn01679_c0), EC 2.7.1.48
   Uridine + dUTP <-> UMP + dUDP  (cytosol_0)
   Genes: kb|g.376.peg.997

14. dATP:uridine 5'-phosphotransferase (rxn01129_c0), EC 2.7.1.48
   dATP + Uridine <-> UMP + dADP  (cytosol_0)
   Genes: kb|g.376.peg.997

15. ATP:uridine 5'-phosphotransferase (rxn00709_c0), EC 2.7.1.48
   ATP + Uridine <-> ADP + UMP  (cytosol_0)
   Genes: (kb|g.376.peg.2130) or (kb|g.376.peg.997)

16. GTP:uridine 5'-phosphotransferase (rxn00713_c0), EC 2.7.1.48
   GTP + Uridine <-> GDP + UMP  (cytosol_0)
   Genes: (kb|g.376.peg.2130) or (kb|g.376.peg.997)

17. dATP:cytidine 5'-phosphotransferase (rxn01128_c0), EC 2.7.1.48
   dATP + Cytidine <-> CMP + dADP  (cytosol_0)
   Genes: kb|g.376.peg.997

18. dUTP:cytidine 5'-phosphotransferase (rxn01706_c0), EC 2.7.1.48
   dUTP + Cytidine <-> CMP + dUDP  (cytosol_0)
   Genes: kb|g.376.peg.997

19. Uridine:orthophosphate ribosyltransferase (rxn01366_c0), EC 2.4.2.2, 2.4.2.3
   Phosphate + H+ + Uridine <-> Uracil + Ribose 1-phosphate  (cytosol_0)
   Genes: kb|g.376.peg.1987

20. UMP:pyrophosphate phosphoribosyltransferase (rxn00711_c0), EC 2.4.2.9
   Uracil + PRPP -> PPi + UMP  (cytosol_0)
   Genes: ((kb|g.376.peg.1139) or (kb|g.376.peg.179)) and (kb|g.376.peg.179)

21. Uracil hydro-lyase (adding D-ribose 5-phosphate) (rxn00776_c0), EC 3.2.-.-, 4.2.1.70
   Uracil + ribose-5-phosphate -> H2O + Pseudouridine 5'-phosphate  (cytosol_0)
   Genes: (((kb|g.376.peg.1273) or (kb|g.376.peg.1260)) and (kb|g.376.peg.74)) or unknown genes and (kb|g.376.peg.1821) and (kb|g.376.peg.276) and (kb|g.376.peg.181) and (kb|g.376.peg.2660))

22. deoxyuridine:orthophosphate 2-deoxy-D-ribosyltransferase (rxn01799_c0), EC 2.4.2.1, 2.4.2.23, 2.4.2.3
   Phosphate + H+ + Deoxyuridine <-> Uracil + deoxyribose-1-phosphate  (cytosol_0)
   Genes: (kb|g.376.peg.1987) or ((kb|g.376.peg.299) or (kb|g.376.peg.270))

23. Cytidine:orthophosphate alpha-D-ribosyltransferase (rxn01648_c0), EC 2.4.2.2
   Phosphate + H+ + Cytidine <-> Cytosine + Ribose 1-phosphate  (cytosol_0)
   Genes: kb|g.376.peg.1987

24. Cytosine aminohydrolase (rxn00717_c0), EC 3.5.4.1
   H2O + H+ + Cytosine -> NH3 + Uracil  (cytosol_0)
   Genes: kb|g.376.peg.1574

25. Cytidine ribohydrolase (rxn01541_c0), EC 3.2.2.3, 3.2.2.8
   D-Ribose + Cytosine -> H2O + Cytidine  (cytosol_0)
   Genes: unknown gene

26. GTP:cytidine 5'-phosphotransferase (rxn00369_c0), EC 2.7.1.-, 2.7.1.48
   GTP + Cytidine <-> GDP + CMP  (cytosol_0)
   Genes: (kb|g.376.peg.2130) or (kb|g.376.peg.997)

27. Cytidine aminohydrolase (rxn01368_c0), EC 3.5.4.5
   H2O + H+ + Cytidine -> NH3 + Uridine  (cytosol_0)
   Genes: kb|g.376.peg.1423

28. dTTP:cytidine 5'-phosphotransferase (rxn01515_c0), EC 2.7.1.48
   TTP + Cytidine <-> CMP + dTDP  (cytosol_0)
   Genes: kb|g.376.peg.997

29. ATP:dTMP phosphotransferase (rxn01513_c0), EC 2.7.4.12, 2.7.4.13, 2.7.4.9
   ATP + dTMP <-> ADP + dTDP  (cytosol_0)
   Genes: kb|g.376.peg.87

30. dGTP:cytidine 5'-phosphotransferase (rxn01510_c0), EC 2.7.1.48
   dGTP + Cytidine <-> CMP + dGDP  (cytosol_0)
   Genes: kb|g.376.peg.997

31. Cytidine-5'-monophosphate phosphohydrolase (rxn00363_c0), EC 3.1.3.5, 3.1.3.91
   H2O + CMP <-> Phosphate + H+ + Cytidine  (cytosol_0)
   Genes: kb|g.376.peg.1602

32. UTP:cytidine 5'-phosphotransferase (rxn00368_c0), EC 2.7.1.48
   UTP + Cytidine <-> UDP + CMP  (cytosol_0)
   Genes: (kb|g.376.peg.2130) or (kb|g.376.peg.997)

33. ATP:cytidine 5'-phosphotransferase (rxn00365_c0), EC 2.7.1.-, 2.7.1.213, 2.7.1.48
   ATP + Cytidine <-> ADP + CMP  (cytosol_0)
   Genes: (kb|g.376.peg.2130) or (kb|g.376.peg.997)

34. dCTP:cytidine 5'-phosphotransferase (rxn01705_c0), EC 2.7.1.48
   dCTP + Cytidine <-> CMP + dCDP  (cytosol_0)
   Genes: kb|g.376.peg.997

35. Cytidine-5'-monophosphate phosphoribo(deoxyribo)hydrolase (rxn00362_c0), EC 3.2.2.10
   ribose-5-phosphate + Cytosine -> H2O + CMP  (cytosol_0)
   Genes: unknown gene

36. (S)-Dihydroorotate:oxygen oxidoreductase (rxn01360_c0), EC 1.3.3.1, 1.3.98.1
   O2 + S-Dihydroorotate -> H2O2 + Orotate  (cytosol_0)
   Genes: ((kb|g.376.peg.2415) or (kb|g.376.peg.1770)) and ((kb|g.376.peg.2789) or (kb|g.376.peg.1887))

37. Orotidine-5'-phosphate:pyrophosphate phosphoribosyltransferase (rxn01362_c0), EC 2.4.2.10
   PRPP + Orotate -> PPi + Orotidylic acid  (cytosol_0)
   Genes: kb|g.376.peg.1909

38. Orotidine-5'-phosphate carboxy-lyase (rxn00710_c0), EC 4.1.1.23
   H+ + Orotidylic acid -> CO2 + UMP  (cytosol_0)
   Genes: kb|g.376.peg.1684

39. ATP:CMP phosphotransferase (rxn00364_c0), EC 2.7.4.14, 2.7.4.25
   ATP + CMP <-> ADP + CDP  (cytosol_0)
   Genes: kb|g.376.peg.59

40. ATP:nucleoside-diphosphate phosphatransferase (rxn00409_c0), EC 2.7.4.6
   ATP + CDP -> ADP + CTP  (cytosol_0)
   Genes: unknown gene

41. Ribonucleotide reductase: CTP (rxn05235_c0), EC 1.17.4.2
   CTP + trdrd -> H2O + dCTP + trdox  (cytosol_0)
   Genes: kb|g.376.peg.1011

42. TRDR (rxn05289_c0), EC 1.6.4.5, 1.8.1.9
   NADPH + H+ + trdox <-> NADP + trdrd  (cytosol_0)
   Genes: (kb|g.376.peg.1737) or (kb|g.376.peg.2667)

43. Ribonucleotide reductase: UTP (rxn05236_c0), EC 1.17.4.2
   UTP + trdrd -> H2O + dUTP + trdox  (cytosol_0)
   Genes: kb|g.376.peg.1011

44. dUTP nucleotidohydrolase (rxn01519_c0), EC 3.6.1.19, 3.6.1.23
   H2O + dUTP -> PPi + dUMP  (cytosol_0)
   Genes: kb|g.376.peg.354

45. ATP:deoxyuridine 5'-phosphotransferase (rxn01518_c0), EC 2.7.1.21
   ATP + Deoxyuridine <-> ADP + dUMP  (cytosol_0)
   Genes: kb|g.376.peg.1998

46. 5'-nucleotidase (dUMP) (rxn01521_c0), EC 3.1.3.5
   H2O + dUMP <-> Phosphate + H+ + Deoxyuridine  (cytosol_0)
   Genes: (kb|g.376.peg.1602) or (kb|g.376.peg.430)

47. 5-Methylcytosine aminohydrolase (rxn01025_c0), EC 3.5.4.1
   H2O + H+ + 5-Methylcytosine -> NH3 + Thymine  (cytosol_0)
   Genes: kb|g.376.peg.1574

48. 2'-Deoxycytidine 5'-monophosphate phosphohydrolase (rxn01218_c0), EC 3.1.3.-, 3.1.3.5
   H2O + dCMP <-> Phosphate + H+ + Deoxycytidine  (cytosol_0)
   Genes: kb|g.376.peg.1602

49. Deoxycytidine aminohydrolase (rxn01800_c0), EC 3.5.4.14, 3.5.4.5
   H2O + H+ + Deoxycytidine -> NH3 + Deoxyuridine  (cytosol_0)
   Genes: kb|g.376.peg.1423

50. 5,6-Dihydrothymine amidohydrolase (rxn02190_c0), EC 3.5.2.2
   H2O + Dihydrothymine -> H+ + 3-Ureidoisobutyrate  (cytosol_0)
   Genes: kb|g.376.peg.955

51. 3-Ureidoisobutyrate amidohydrolase (rxn03188_c0), EC 3.5.1.6
   H2O + 2 H+ + 3-Ureidoisobutyrate -> CO2 + NH3 + 3-Aminoisobutanoate  (cytosol_0)
   Genes: kb|g.376.peg.1944

52. dCMP aminohydrolase (rxn01217_c0), EC 3.5.4.12
   H2O + H+ + dCMP -> NH3 + dUMP  (cytosol_0)
   Genes: kb|g.376.peg.1161

53. ATP:thymidine 5'-phosphotransferase (rxn01143_c0), EC 2.7.1.21
   ATP + Thymidine <-> ADP + dTMP  (cytosol_0)
   Genes: kb|g.376.peg.1998

54. Thymidylate 5'-phosphohydrolase (rxn01145_c0), EC 3.1.3.35, 3.1.3.5
   H2O + dTMP <-> Phosphate + H+ + Thymidine  (cytosol_0)
   Genes: kb|g.376.peg.1602

55. 5,10-methylenetetrahydrofolate,FADH2:dUMP C-methyltransferase (rxn04464_c0), EC 2.1.1.148
   FAD + Tetrahydrofolate + dTMP -> 5-10-Methylenetetrahydrofolate + dUMP + FADH2  (cytosol_0)
   Genes: unknown gene